De Novo Triacylglycerol Biosynthesis TG(18:3(9Z,12Z,15Z)/20:5(5Z,8Z,11Z,14Z,17Z)/24:0) (SMP0067216, PW068226)

Organism: Mus musculus
Category: Metabolic

Summary
A triglyceride (TG, triacylglycerol, TAG, or triacylglyceride) is an ester derived from glycerol and three fatty acids. Triglycerides are the main constituents of body fat in humans and other animals, as well as vegetable fat. They are also present in the blood to enable the bidirectional transference of adipose fat and blood glucose from the liver, and are a major component of human skin oils (Wikipedia). De novo biosynthesis of triglycerides is also known as the phosphatidic acid pathway, and it is mainly associated with the liver and adipose tissue. All membrane-localized enzymes are coloured dark green in the image. First, dihydroxyacetone phosphate (or glycerone phosphate) from glycolysis is used by the cytosolic enzyme glycerol-3-phosphate dehydrogenase [NAD(+)] to synthesize sn-glycerol 3-phosphate. Second, the mitochondrial outer membrane enzyme glycerol-3-phosphate acyltransferase esterifies an acyl-group to the sn-1 position of sn-glycerol 3-phosphate to form 1-acyl-sn-glycerol 3-phosphate (lysophosphatidic acid or LPA). The next three steps are localized to the endoplasmic reticulum membrane. The enzyme 1-acyl-sn-glycerol-3-phosphate acyltransferase converts LPA into phosphatidic acid (1,2-diacyl-sn-glycerol 3-phosphate) by esterifying an acyl-group to the sn-2 position of the glycerol backbone. Next, magnesium-dependent phosphatidate phosphatase catalyzes the conversion of phosphatidic acid into diacylglycerol. Last, the enzyme diacylglycerol O-acyltransferase synthesizes triacylglycerol from diacylglycerol and a fatty acyl-CoA.

Reactions and transport
1. NADH + Dihydroxyacetone phosphate + Hydrogen Ion => NAD + Glycerol 3-phosphate; catalysed by Glycerol-3-phosphate dehydrogenase [NAD(+)], cytoplasmic (Gpd1)
2. alpha-Linolenoyl-CoA + Glycerol 3-phosphate => Coenzyme A + LPA(18:3(9Z,12Z,15Z)/0:0); catalysed by Glycerol-3-phosphate acyltransferase 1, mitochondrial (Gpam)
3. Transport: LPA(18:3(9Z,12Z,15Z)/0:0) [Mitochondrial Outer Membrane] => LPA(18:3(9Z,12Z,15Z)/0:0) [Endoplasmic Reticulum Membrane]
4. Eicosapentaenoyl-CoA + LPA(18:3(9Z,12Z,15Z)/0:0) => Coenzyme A + PA(18:3(9Z,12Z,15Z)/20:5(5Z,8Z,11Z,14Z,17Z)); catalysed by 1-acyl-sn-glycerol-3-phosphate acyltransferase beta (Agpat2)
5. Water + PA(18:3(9Z,12Z,15Z)/20:5(5Z,8Z,11Z,14Z,17Z)) => DG(18:3(9Z,12Z,15Z)/20:5(5Z,8Z,11Z,14Z,17Z)/0:0) + Phosphate; catalysed by Phosphatidate phosphatase LPIN1 (Lpin1)
6. Tetracosanoyl-CoA + DG(18:3(9Z,12Z,15Z)/20:5(5Z,8Z,11Z,14Z,17Z)/0:0) => Coenzyme A + TG(18:3(9Z,12Z,15Z)/20:5(5Z,8Z,11Z,14Z,17Z)/24:0); catalysed by Diacylglycerol O-acyltransferase 1 (Dgat1)

Linked pathways
Glycolysis via Dihydroxyacetone phosphate

Proteins
Diacylglycerol O-acyltransferase 1 (Dgat1, Q9Z2A7); Glycerol-3-phosphate acyltransferase 1, mitochondrial (Gpam, Q61586); Phosphatidate phosphatase LPIN1 (Lpin1, Q91ZP3); 1-acyl-sn-glycerol-3-phosphate acyltransferase beta (Agpat2, Q8K3K7); Glycerol-3-phosphate dehydrogenase [NAD(+)], cytoplasmic (Gpd1, P13707)

Metabolites
Coenzyme A; DG(18:3(9Z,12Z,15Z)/20:5(5Z,8Z,11Z,14Z,17Z)/0:0); Dihydroxyacetone phosphate; Eicosapentaenoyl-CoA; Glycerol 3-phosphate; Hydrogen Ion; LPA(18:3(9Z,12Z,15Z)/0:0); NAD; NADH; PA(18:3(9Z,12Z,15Z)/20:5(5Z,8Z,11Z,14Z,17Z)); Phosphate; TG(18:3(9Z,12Z,15Z)/20:5(5Z,8Z,11Z,14Z,17Z)/24:0); Tetracosanoyl-CoA; Water; alpha-Linolenoyl-CoA